# Metabolic pathways - Nocardioides daphniae (part 3 of 5)
KEGG pathway ndp01100
Organism: Nocardioides daphniae (Prokaryotes > Bacteria > Actinomycetota > Nocardioides)
Genes are placed on KEGG's reference pathway by orthology. The organism may not use every step.

[C1-unit interconversion, prokaryotes (module M00140, partly present)]
Step 1: Tetrahydrofolate <=> 5,10-Methylenetetrahydrofolate. 5,10-Methylenetetrahydrofolate + Glycine + H2O <=> Tetrahydrofolate + L-Serine (R00945, EC 2.1.2.1). Catalysed by glycine hydroxymethyltransferase: E2C04_10200.
Step 2: 5,10-Methylenetetrahydrofolate <=> 5,10-Methenyltetrahydrofolate. 5,10-Methylenetetrahydrofolate + NADP+ <=> 5,10-Methenyltetrahydrofolate + NADPH (R01220, EC 1.5.1.5). Catalysed by methylenetetrahydrofolate dehydrogenase (NADP+) / methenyltetrahydrofolate cyclohydrolase: E2C04_13455.
Step 3: 5,10-Methenyltetrahydrofolate <=> 10-Formyltetrahydrofolate. 5,10-Methenyltetrahydrofolate + H2O <=> 10-Formyltetrahydrofolate + H+ (R01655, EC 3.5.4.9). Catalysed by methylenetetrahydrofolate dehydrogenase (NADP+) / methenyltetrahydrofolate cyclohydrolase: E2C04_13455.
Step 4: 10-Formyltetrahydrofolate <=> Tetrahydrofolate. Reaction R00943. No gene is listed for this step.

[Histidine degradation, histidine => N-formiminoglutamate => glutamate (module M00045, partly present)]
Step 1: L-Histidine <=> Urocanate. L-Histidine <=> Urocanate + Ammonia (R01168, EC 4.3.1.3). Catalysed by histidine ammonia-lyase: hutH (E2C04_01850).
Step 2: Urocanate <=> 4-Imidazolone-5-propanoate. 4-Imidazolone-5-propanoate <=> Urocanate + H2O (R02914, EC 4.2.1.49). Catalysed by urocanate hydratase: E2C04_01885.
Step 3: 4-Imidazolone-5-propanoate <=> N-Formimino-L-glutamate. 4-Imidazolone-5-propanoate + H2O <=> N-Formimino-L-glutamate (R02288, EC 3.5.2.7). Catalysed by imidazolonepropionase: E2C04_01965.
Step 4: N-Formimino-L-glutamate <=> N-Formyl-L-glutamate. Reaction R02286. No gene is listed for this step.
Step 5: N-Formyl-L-glutamate <=> L-Glutamate. Reaction R00525. No gene is listed for this step.

[Pantothenate biosynthesis, valine/L-aspartate => pantothenate (module M00119, partly present)]
Step 1: L-Valine <=> 3-Methyl-2-oxobutanoic acid. Reaction R01214 (E2C04_05900, E2C04_10125), as in step 5 of module M00019.
Step 2: 3-Methyl-2-oxobutanoic acid <=> 2-Dehydropantoate. Reaction R01226. No gene is listed for this step.
Step 3: 2-Dehydropantoate <=> (R)-Pantoate. Reaction R02472. No gene is listed for this step.
Step 4: New starting compound: L-Aspartate <=> beta-Alanine. L-Aspartate <=> beta-Alanine + CO2 (R00489, EC 4.1.1.11). Catalysed by aspartate 1-decarboxylase: E2C04_15775.
Step 5: (R)-Pantoate + beta-Alanine <=> Pantothenate. ATP + (R)-Pantoate + beta-Alanine <=> AMP + Diphosphate + Pantothenate (R02473, EC 6.3.2.1). Catalysed by pantoate--beta-alanine ligase: E2C04_15780.

[Coenzyme A biosynthesis, pantothenate => CoA (module M00120, partly present)]
Step 1: Pantothenate <=> D-4'-Phosphopantothenate. ATP + Pantothenate <=> ADP + D-4'-Phosphopantothenate (R03018, EC 2.7.1.33). Catalysed by type I pantothenate kinase: E2C04_13740; type III pantothenate kinase: E2C04_15760.
Step 2: D-4'-Phosphopantothenate <=> (R)-4'-Phosphopantothenoyl-L-cysteine. Reaction R04230 or R04231. No gene is listed for this step.
Step 3: (R)-4'-Phosphopantothenoyl-L-cysteine <=> Pantetheine 4'-phosphate. Reaction R03269. No gene is listed for this step.
Step 4: Pantetheine 4'-phosphate <=> Dephospho-CoA. ATP + Pantetheine 4'-phosphate <=> Diphosphate + Dephospho-CoA (R03035, EC 2.7.7.3). Catalysed by pantetheine-phosphate adenylyltransferase: coaD (E2C04_06080).
Step 5: Dephospho-CoA <=> CoA. ATP + Dephospho-CoA <=> ADP + CoA (R00130, EC 2.7.1.24). Catalysed by dephospho-CoA kinase: E2C04_07275.

[Isoleucine biosynthesis, pyruvate => 2-oxobutanoate (module M00535, partly present)]
Step 1: Pyruvate <=> (R)-2-Methylmalate. Reaction R07399. No gene is listed for this step.
Step 2: (R)-2-Methylmalate <=> 2-Methylmaleate. (R)-2-Methylmalate <=> 2-Methylmaleate + H2O (R03896, EC 4.2.1.35). Catalysed by 3-isopropylmalate/(R)-2-methylmalate dehydratase large subunit: leuC; 3-isopropylmalate/(R)-2-methylmalate dehydratase small subunit: leuD.
Step 3: 2-Methylmaleate <=> D-erythro-3-Methylmalate. 2-Methylmaleate + H2O <=> D-erythro-3-Methylmalate (R03898, EC 4.2.1.35). Catalysed by 3-isopropylmalate/(R)-2-methylmalate dehydratase large subunit: leuC; 3-isopropylmalate/(R)-2-methylmalate dehydratase small subunit: leuD.
Step 4: D-erythro-3-Methylmalate <=> 2-Oxobutanoate. 2-Oxobutanoate + CO2 + NADH + H+ <=> D-erythro-3-Methylmalate + NAD+ (R00994, EC 1.1.1.85). Catalysed by 3-isopropylmalate dehydrogenase: E2C04_05895.

[Dissimilatory nitrate reduction, nitrate => ammonia (module M00530, partly present)]
Step 1: Nitrate <=> Nitrite. Nitrite + Acceptor + H2O <=> Nitrate + Reduced acceptor (R00798, EC 1.7.99.-). Catalysed by assimilatory nitrate reductase electron transfer subunit: E2C04_16265; nitrate reductase / nitrite oxidoreductase, beta subunit: narH (E2C04_14145); nitrate reductase gamma subunit: narI (E2C04_14135). Alternatively: Nitrate + Hydroquinone <=> Nitrite + Quinone + H2O (R09497, EC 1.7.5.1). Catalysed by nitrate reductase / nitrite oxidoreductase, beta subunit: narH; nitrate reductase gamma subunit: narI.
Step 2: Nitrite <=> Ammonia. Ammonia + 3 NAD+ + 2 H2O <=> Nitrite + 3 NADH + 3 H+ (R00787, EC 1.7.1.15). Catalysed by nitrite reductase (NADH) large subunit: nirB (E2C04_16255); nitrite reductase (NADH) small subunit: nirD (E2C04_03560), nirD (E2C04_16250).

[Proline metabolism (module M00972, partly present)]
Step 1: L-Ornithine <=> L-Glutamate 5-semialdehyde. L-Ornithine + 2-Oxoglutarate <=> L-Glutamate 5-semialdehyde + L-Glutamate (R00667, EC 2.6.1.13). Catalysed by ornithine--oxo-acid transaminase: rocD (E2C04_12375).
Step 2: L-Glutamate 5-semialdehyde <=> (S)-1-Pyrroline-5-carboxylate. L-Glutamate 5-semialdehyde <=> (S)-1-Pyrroline-5-carboxylate + H2O (R03314). Non-enzymatic.
Step 3: (S)-1-Pyrroline-5-carboxylate <=> L-Proline. L-Proline + NAD+ <=> (S)-1-Pyrroline-5-carboxylate + NADH + H+ (R01248, EC 1.5.1.2). Catalysed by pyrroline-5-carboxylate reductase: proC (E2C04_15665). Alternatively: L-Proline + NADP+ <=> (S)-1-Pyrroline-5-carboxylate + NADPH + H+ (R01251, EC 1.5.1.2). Catalysed by pyrroline-5-carboxylate reductase: proC.
Step 4: L-Proline <=> (S)-1-Pyrroline-5-carboxylate. Reaction R01253. No gene is listed for this step.

[Galactofuranan biosynthesis, decaprenyl phosphate + UDP-GlcNAc (+ dTDP-Rha/UDP-Galf) => GL-5 (module M00888, partly present)]
Step 1: Decaprenol phosphate + UDP-N-acetyl-D-glucosamine <=> GlcNAc-pyrophosphoryldecaprenol. UDP-N-acetyl-D-glucosamine + Decaprenol phosphate <=> UMP + GlcNAc-pyrophosphoryldecaprenol (R12075, EC 2.7.8.35). Catalysed by UDP-GlcNAc:undecaprenyl-phosphate/decaprenyl-phosphate GlcNAc-1-phosphate transferase: E2C04_11940.
Step 2: GlcNAc-pyrophosphoryldecaprenol + dTDP-L-rhamnose <=> Rhamnosyl-N-acetyl-glucosaminyl-decaprenyl diphosphate. Reaction R12077. No gene is listed for this step.
Step 3: Rhamnosyl-N-acetyl-glucosaminyl-decaprenyl diphosphate + UDP-alpha-D-galactofuranose <=> Glycolipid 3. UDP-alpha-D-galactofuranose + Rhamnosyl-N-acetyl-glucosaminyl-decaprenyl diphosphate <=> UDP + Glycolipid 3 (R12078, EC 2.4.1.287). Catalysed by rhamnopyranosyl-N-acetylglucosaminyl-diphospho-decaprenol beta-1,3/1,4-galactofuranosyltransferase: E2C04_12915.
Step 4: Glycolipid 3 <=> Glycolipid 4. UDP-alpha-D-galactofuranose + Glycolipid 3 <=> UDP + Glycolipid 4 (R12079, EC 2.4.1.287). Catalysed by rhamnopyranosyl-N-acetylglucosaminyl-diphospho-decaprenol beta-1,3/1,4-galactofuranosyltransferase: E2C04_12915.
Step 5: Glycolipid 4 <=> Glycolipid 5. Reaction R12080. No gene is listed for this step.

[Serine biosynthesis, glycerate-3P => serine (module M00020, partly present)]
Step 1: 3-Phospho-D-glycerate <=> 3-Phosphonooxypyruvate. Reaction R01513. No gene is listed for this step.
Step 2: 3-Phosphonooxypyruvate <=> O-Phospho-L-serine. O-Phospho-L-serine + 2-Oxoglutarate <=> 3-Phosphonooxypyruvate + L-Glutamate (R04173, EC 2.6.1.52). Catalysed by phosphoserine aminotransferase: E2C04_15095.
Step 3: O-Phospho-L-serine <=> L-Serine. O-Phospho-L-serine + H2O <=> L-Serine + Orthophosphate (R00582, EC 3.1.3.3). Catalysed by phosphoserine phosphatase: serB (E2C04_08850).

[Methionine degradation (module M00035, partly present)]
Step 1: L-Methionine <=> S-Adenosyl-L-methionine. Orthophosphate + Diphosphate + S-Adenosyl-L-methionine <=> ATP + L-Methionine + H2O (R00177, EC 2.5.1.6). Catalysed by S-adenosylmethionine synthetase: E2C04_07740.
Step 2: S-Adenosyl-L-methionine <=> S-Adenosyl-L-homocysteine. Reaction R04858. No gene is listed for this step.
Step 3: S-Adenosyl-L-homocysteine <=> L-Homocysteine. Reaction R00192. No gene is listed for this step.
Step 4: L-Serine + L-Homocysteine <=> L-Cystathionine. L-Serine + L-Homocysteine <=> L-Cystathionine + H2O (R01290, EC 4.2.1.22). Catalysed by cystathionine beta-synthase: E2C04_04005.

[Propanoyl-CoA metabolism, propanoyl-CoA => succinyl-CoA (module M00741, partly present)]
Step 1: Propanoyl-CoA <=> (S)-Methylmalonyl-CoA. ATP + Propanoyl-CoA + HCO3- <=> ADP + Orthophosphate + (S)-Methylmalonyl-CoA (R01859, EC 6.4.1.3). Catalysed by acetyl-CoA/propionyl-CoA/long-chain acyl-CoA carboxylase, biotin carboxylase, biotin carboxyl carrier protein: E2C04_13075; acetyl-CoA/propionyl-CoA carboxylase carboxyl transferase subunit: E2C04_11375; propionyl-CoA/long-chain acyl-CoA carboxylase carboxyl transferase subunit: E2C04_13020; acyl-CoA carboxylase epsilon subunit: E2C04_13025.
Step 2: (S)-Methylmalonyl-CoA <=> (R)-Methylmalonyl-CoA. (R)-Methylmalonyl-CoA <=> (S)-Methylmalonyl-CoA (R02765, EC 5.1.99.1). Catalysed by methylmalonyl-CoA/ethylmalonyl-CoA epimerase: mce (E2C04_11815).
Step 3: (R)-Methylmalonyl-CoA <=> Succinyl-CoA. Reaction R00833. No gene is listed for this step.

[Guanine ribonucleotide degradation, GMP => Urate (module M00959, partly present)]
Step 1: GMP <=> Guanosine. GMP + H2O <=> Guanosine + Orthophosphate (R01227, EC 3.1.3.5). Catalysed by 5'-nucleotidase: E2C04_14615.
Step 2: Guanosine <=> Guanine. Guanosine + Orthophosphate <=> Guanine + alpha-D-Ribose 1-phosphate (R02147, EC 2.4.2.1). Catalysed by purine-nucleoside phosphorylase: deoD; purine-nucleoside/S-methyl-5'-thioadenosine phosphorylase / adenosine deaminase: E2C04_07000; purine/pyrimidine-nucleoside phosphorylase: E2C04_02455.
Step 3: Guanine <=> Xanthine. Reaction R01676. No gene is listed for this step.
Step 4: Xanthine <=> Urate. Reaction R02103 or R02107. No gene is listed for this step.

[Further reactions]
  Acetoacetyl-[acp] <=> (3R)-3-Hydroxybutanoyl-[acyl-carrier protein]. (3R)-3-Hydroxybutanoyl-[acyl-carrier protein] + NADP+ <=> Acetoacetyl-[acp] + NADPH + H+ (R04533, EC 1.1.1.100). Catalysed by 3-oxoacyl-[acyl-carrier protein] reductase: E2C04_04990, E2C04_07645, E2C04_08810, E2C04_11200.
  Butyryl-[acp] + Malonyl-[acyl-carrier protein] <=> 3-Oxohexanoyl-[acp]. Butyryl-[acp] + Malonyl-[acyl-carrier protein] <=> 3-Oxohexanoyl-[acp] + CO2 + Acyl-carrier protein (R04952, EC 2.3.1.179). Catalysed by 3-oxoacyl-[acyl-carrier-protein] synthase II: E2C04_11370.
  3-Oxohexanoyl-[acp] <=> (3R)-3-Hydroxyhexanoyl-[acyl-carrier protein]. (3R)-3-Hydroxyhexanoyl-[acyl-carrier protein] + NADP+ <=> 3-Oxohexanoyl-[acp] + NADPH + H+ (R04953, EC 1.1.1.100). Catalysed by 3-oxoacyl-[acyl-carrier protein] reductase: E2C04_04990, E2C04_07645, E2C04_08810, E2C04_11200.
  Hexanoyl-[acp] + Malonyl-[acyl-carrier protein] <=> 3-Oxooctanoyl-[acp]. Hexanoyl-[acp] + Malonyl-[acyl-carrier protein] <=> 3-Oxooctanoyl-[acp] + CO2 + Acyl-carrier protein (R04957, EC 2.3.1.179). Catalysed by 3-oxoacyl-[acyl-carrier-protein] synthase II: E2C04_11370.
  3-Oxooctanoyl-[acp] <=> (3R)-3-Hydroxyoctanoyl-[acyl-carrier protein]. (3R)-3-Hydroxyoctanoyl-[acyl-carrier protein] + NADP+ <=> 3-Oxooctanoyl-[acp] + NADPH + H+ (R04536, EC 1.1.1.100). Catalysed by 3-oxoacyl-[acyl-carrier protein] reductase: E2C04_04990, E2C04_07645, E2C04_08810, E2C04_11200.
  Octanoyl-[acp] + Malonyl-[acyl-carrier protein] <=> 3-Oxodecanoyl-[acp]. Octanoyl-[acp] + Malonyl-[acyl-carrier protein] <=> 3-Oxodecanoyl-[acp] + CO2 + Acyl-carrier protein (R04960, EC 2.3.1.179). Catalysed by 3-oxoacyl-[acyl-carrier-protein] synthase II: E2C04_11370.
  3-Oxodecanoyl-[acp] <=> (3R)-3-Hydroxydecanoyl-[acyl-carrier protein]. (3R)-3-Hydroxydecanoyl-[acyl-carrier protein] + NADP+ <=> 3-Oxodecanoyl-[acp] + NADPH (R04534, EC 1.1.1.100). Catalysed by 3-oxoacyl-[acyl-carrier protein] reductase: E2C04_04990, E2C04_07645, E2C04_08810, E2C04_11200.
  Decanoyl-[acp] + Malonyl-[acyl-carrier protein] <=> 3-Oxododecanoyl-[acp]. Decanoyl-[acp] + Malonyl-[acyl-carrier protein] <=> 3-Oxododecanoyl-[acp] + CO2 + Acyl-carrier protein (R04963, EC 2.3.1.179). Catalysed by 3-oxoacyl-[acyl-carrier-protein] synthase II: E2C04_11370.
  3-Oxododecanoyl-[acp] <=> (3R)-3-Hydroxydodecanoyl-[acyl-carrier protein]. (3R)-3-Hydroxydodecanoyl-[acyl-carrier protein] + NADP+ <=> 3-Oxododecanoyl-[acp] + NADPH + H+ (R04964, EC 1.1.1.100). Catalysed by 3-oxoacyl-[acyl-carrier protein] reductase: E2C04_04990, E2C04_07645, E2C04_08810, E2C04_11200.
  Dodecanoyl-[acyl-carrier protein] + Malonyl-[acyl-carrier protein] <=> 3-Oxotetradecanoyl-[acp]. Dodecanoyl-[acyl-carrier protein] + Malonyl-[acyl-carrier protein] <=> 3-Oxotetradecanoyl-[acp] + CO2 + Acyl-carrier protein (R04726, EC 2.3.1.179). Catalysed by 3-oxoacyl-[acyl-carrier-protein] synthase II: E2C04_11370.
  3-Oxotetradecanoyl-[acp] <=> (3R)-3-Hydroxytetradecanoyl-[acyl-carrier protein]. (3R)-3-Hydroxytetradecanoyl-[acyl-carrier protein] + NADP+ <=> 3-Oxotetradecanoyl-[acp] + NADPH + H+ (R04566, EC 1.1.1.100). Catalysed by 3-oxoacyl-[acyl-carrier protein] reductase: E2C04_04990, E2C04_07645, E2C04_08810, E2C04_11200.
  Tetradecanoyl-[acp] + Malonyl-[acyl-carrier protein] <=> 3-Oxohexadecanoyl-[acp]. Tetradecanoyl-[acp] + Malonyl-[acyl-carrier protein] <=> 3-Oxohexadecanoyl-[acp] + CO2 + Acyl-carrier protein (R04968, EC 2.3.1.179). Catalysed by 3-oxoacyl-[acyl-carrier-protein] synthase II: E2C04_11370.
  3-Oxohexadecanoyl-[acp] <=> (3R)-3-Hydroxypalmitoyl-[acyl-carrier protein]. (3R)-3-Hydroxypalmitoyl-[acyl-carrier protein] + NADP+ <=> 3-Oxohexadecanoyl-[acp] + NADPH + H+ (R04543, EC 1.1.1.100). Catalysed by 3-oxoacyl-[acyl-carrier protein] reductase: E2C04_04990, E2C04_07645, E2C04_08810, E2C04_11200.
  3-Oxopropanoate <=> 3-Hydroxypropanoate. 3-Hydroxypropanoate + NADP+ <=> 3-Oxopropanoate + NADPH + H+ (R09289, EC 1.1.1.-). Catalysed by 3-hydroxypropanoate dehydrogenase: E2C04_11205.
  3-Hydroxypropionyl-CoA <=> Propenoyl-CoA. 3-Hydroxypropionyl-CoA <=> Propenoyl-CoA + H2O (R03045, EC 4.2.1.17). Catalysed by enoyl-CoA hydratase: E2C04_11755.
  OPC8-CoA <=> trans-2-Enoyl-OPC8-CoA. OPC8-CoA + FAD <=> trans-2-Enoyl-OPC8-CoA + FADH2 (R07888, EC 1.3.3.6). Catalysed by acyl-CoA oxidase: E2C04_15875.
  3-Oxo-OPC8-CoA <=> OPC6-CoA. OPC6-CoA + Acetyl-CoA <=> CoA + 3-Oxo-OPC8-CoA (R07891, EC 2.3.1.16). Catalysed by acetyl-CoA acyltransferase: E2C04_03250.
  OPC6-CoA <=> trans-2-Enoyl-OPC6-CoA. OPC6-CoA + FAD <=> trans-2-Enoyl-OPC6-CoA + FADH2 (R07892, EC 1.3.3.6). Catalysed by acyl-CoA oxidase: E2C04_15875.
  3-Oxo-OPC6-CoA <=> OPC4-CoA. OPC4-CoA + Acetyl-CoA <=> CoA + 3-Oxo-OPC6-CoA (R07895, EC 2.3.1.16). Catalysed by acetyl-CoA acyltransferase: E2C04_03250.
  OPC4-CoA <=> trans-2-Enoyl-OPC4-CoA. OPC4-CoA + FAD <=> trans-2-Enoyl-OPC4-CoA + FADH2 (R07896, EC 1.3.3.6). Catalysed by acyl-CoA oxidase: E2C04_15875.
  3-Oxo-OPC4-CoA <=> (+)-7-Isojasmonic acid CoA. (+)-7-Isojasmonic acid CoA + Acetyl-CoA <=> CoA + 3-Oxo-OPC4-CoA (R07899, EC 2.3.1.16). Catalysed by acetyl-CoA acyltransferase: E2C04_03250.
  Pyruvate <=> Phosphoenolpyruvate. ATP + Pyruvate + Orthophosphate <=> AMP + Phosphoenolpyruvate + Diphosphate (R00206, EC 2.7.9.1). Catalysed by pyruvate, orthophosphate dikinase: E2C04_11770.
  Pyruvate <=> Oxaloacetate. ATP + Pyruvate + HCO3- <=> ADP + Orthophosphate + Oxaloacetate (R00344, EC 6.4.1.1). Catalysed by pyruvate carboxylase: E2C04_15985.
  (2S)-Ethylmalonyl-CoA <=> (2R)-Ethylmalonyl-CoA (R09979, EC 5.1.99.1). Catalysed by methylmalonyl-CoA/ethylmalonyl-CoA epimerase: mce.
  2-Oxoglutarate <=> L-Glutamate. L-Glutamate + NADP+ + H2O <=> 2-Oxoglutarate + Ammonia + NADPH + H+ (R00248, EC 1.4.1.13, 1.4.1.4). Catalysed by glutamate dehydrogenase (NADP+): E2C04_12110; glutamate synthase (NADPH) large chain: gltB (E2C04_07140).
  D-Erythrose 4-phosphate + Glycerone phosphate <=> Sedoheptulose 1,7-bisphosphate. Sedoheptulose 1,7-bisphosphate <=> Glycerone phosphate + D-Erythrose 4-phosphate (R01829, EC 4.1.2.13). Catalysed by fructose-bisphosphate aldolase, class II: fbaA.
  5'-Methylthioadenosine <=> 5-Methylthio-D-ribose. 5'-Methylthioadenosine + H2O <=> Adenine + 5-Methylthio-D-ribose (R01401, EC 3.2.2.9). Catalysed by adenosylhomocysteine nucleosidase: E2C04_08920.
  5'-Methylthioadenosine <=> S-Methyl-5-thio-D-ribose 1-phosphate. 5'-Methylthioadenosine + Orthophosphate <=> Adenine + S-Methyl-5-thio-D-ribose 1-phosphate (R01402, EC 2.4.2.28). Catalysed by purine-nucleoside/S-methyl-5'-thioadenosine phosphorylase / adenosine deaminase: E2C04_07000.
  Uroporphyrinogen III <=> Precorrin 2. 2 S-Adenosyl-L-methionine + Uroporphyrinogen III <=> 2 S-Adenosyl-L-homocysteine + Precorrin 2 (R03194, EC 2.1.1.107). Catalysed by uroporphyrin-III C-methyltransferase: cobA (E2C04_09615).
  Cobalt-sirohydrochlorin <=> Cobalt-factor III. Cobalt-sirohydrochlorin + S-Adenosyl-L-methionine <=> Cobalt-factor III + S-Adenosyl-L-homocysteine (R05808, EC 2.1.1.151). Catalysed by precorrin-2 C20-methyltransferase / precorrin-3B C17-methyltransferase: E2C04_09645.
  Cobalt-precorrin 4 <=> Cobalt-precorrin 5A. Cobalt-precorrin 4 + S-Adenosyl-L-methionine <=> Cobalt-precorrin 5A + S-Adenosyl-L-homocysteine (R05810, EC 2.1.1.271). Catalysed by precorrin-4/cobalt-precorrin-4 C11-methyltransferase: E2C04_09640.
  Cobalt-precorrin 8 <=> Cobyrinate (R05814, EC 5.4.99.60). Catalysed by precorrin-8X/cobalt-precorrin-8 methylmutase: E2C04_09650.
  Chorismate <=> 2-Amino-2-deoxyisochorismate. 2-Amino-2-deoxyisochorismate + L-Glutamate <=> Chorismate + L-Glutamine (R08956, EC 2.6.1.86). Catalysed by 2-amino-4-deoxychorismate synthase: E2C04_01520.
  Dolichyl phosphate D-mannose + [Protein]-L-serine <=> (Man)1 (Ser/Thr)1. Dolichyl phosphate D-mannose + [Protein]-L-serine <=> Dolichyl phosphate + G13027 (R07620, EC 2.4.1.109). Catalysed by dolichyl-phosphate-mannose-protein mannosyltransferase: E2C04_14595.
  (S)-2-Hydroxyglutarate <=> 2-Oxoglutarate. (S)-2-Hydroxyglutarate + Quinone <=> 2-Oxoglutarate + Hydroquinone (R12217, EC 1.1.5.13). Catalysed by (S)-2-hydroxyglutarate dehydrogenase: lhgO (E2C04_15345).
  Precorrin 2 <=> Precorrin 3A. S-Adenosyl-L-methionine + Precorrin 2 <=> S-Adenosyl-L-homocysteine + Precorrin 3A + H+ (R03948, EC 2.1.1.130). Catalysed by precorrin-2 C20-methyltransferase / precorrin-3B C17-methyltransferase: E2C04_09645.
  Precorrin 3B <=> Precorrin 4. S-Adenosyl-L-methionine + Precorrin 3B <=> S-Adenosyl-L-homocysteine + Precorrin 4 (R05180, EC 2.1.1.131). Catalysed by precorrin-2 C20-methyltransferase / precorrin-3B C17-methyltransferase: E2C04_09645.
  Precorrin 4 <=> Precorrin 5. S-Adenosyl-L-methionine + Precorrin 4 <=> S-Adenosyl-L-homocysteine + Precorrin 5 (R05181, EC 2.1.1.133). Catalysed by precorrin-4/cobalt-precorrin-4 C11-methyltransferase: E2C04_09640.
  Precorrin 8X <=> Hydrogenobyrinate (R05177, EC 5.4.99.61). Catalysed by precorrin-8X/cobalt-precorrin-8 methylmutase: E2C04_09650.
  D-Glycerate <=> 2-Phospho-D-glycerate. D-Glycerate + ATP <=> 2-Phospho-D-glycerate + ADP (R08572, EC 2.7.1.165). Catalysed by glycerate 2-kinase: E2C04_06515.
  Glycine <=> Ammonia. Glycine + Tetrahydrofolate + NAD+ <=> 5,10-Methylenetetrahydrofolate + Ammonia + CO2 + NADH + H+ (R01221, EC 1.4.1.27). Catalysed by dihydrolipoyl dehydrogenase: lpdA; glycine cleavage system H protein: gcvH (E2C04_09345).
  Malonyl-[acp] methyl ester <=> 3-Ketoglutaryl-[acp] methyl ester. Malonyl-[acp] methyl ester + Malonyl-[acyl-carrier protein] <=> 3-Ketoglutaryl-[acp] methyl ester + CO2 + Acyl-carrier protein (R10115, EC 2.3.1.179). Catalysed by 3-oxoacyl-[acyl-carrier-protein] synthase II: E2C04_11370.
  3-Ketoglutaryl-[acp] methyl ester <=> 3-Hydroxyglutaryl-[acp] methyl ester. 3-Ketoglutaryl-[acp] methyl ester + NADPH + H+ <=> 3-Hydroxyglutaryl-[acp] methyl ester + NADP+ (R10116, EC 1.1.1.100). Catalysed by 3-oxoacyl-[acyl-carrier protein] reductase: E2C04_04990, E2C04_07645, E2C04_08810, E2C04_11200.
  Glutaryl-[acp] methyl ester <=> 3-Ketopimeloyl-[acp] methyl ester. Glutaryl-[acp] methyl ester + Malonyl-[acyl-carrier protein] <=> 3-Ketopimeloyl-[acp] methyl ester + CO2 + Acyl-carrier protein (R10119, EC 2.3.1.179). Catalysed by 3-oxoacyl-[acyl-carrier-protein] synthase II: E2C04_11370.
  3-Ketopimeloyl-[acp] methyl ester <=> 3-Hydroxypimeloyl-[acp] methyl ester. 3-Ketopimeloyl-[acp] methyl ester + NADPH + H+ <=> 3-Hydroxypimeloyl-[acp] methyl ester + NADP+ (R10120, EC 1.1.1.100). Catalysed by 3-oxoacyl-[acyl-carrier protein] reductase: E2C04_04990, E2C04_07645, E2C04_08810, E2C04_11200.
  Uridine <=> alpha-D-Ribose 1-phosphate. Uridine + Orthophosphate <=> Uracil + alpha-D-Ribose 1-phosphate (R01876, EC 2.4.2.2). Catalysed by purine/pyrimidine-nucleoside phosphorylase: E2C04_02455.
  GTP <=> 2,5-Diamino-6-(5-phospho-D-ribosylamino)pyrimidin-4(3H)-one. GTP + 4 H2O <=> Formate + 2,5-Diamino-6-(5-phospho-D-ribosylamino)pyrimidin-4(3H)-one + 2 Orthophosphate (R00425, EC 3.5.4.25). Catalysed by 3,4-dihydroxy 2-butanone 4-phosphate synthase / GTP cyclohydrolase II: E2C04_07795.
  2,5-Diamino-6-(5-phospho-D-ribosylamino)pyrimidin-4(3H)-one <=> 5-Amino-6-(5'-phosphoribosylamino)uracil. 2,5-Diamino-6-(5-phospho-D-ribosylamino)pyrimidin-4(3H)-one + H2O <=> 5-Amino-6-(5'-phosphoribosylamino)uracil + Ammonia (R03459, EC 3.5.4.26). Catalysed by diaminohydroxyphosphoribosylaminopyrimidine deaminase / 5-amino-6-(5-phosphoribosylamino)uracil reductase: ribD (E2C04_07780).
  5-Amino-6-(5'-phosphoribosylamino)uracil <=> 5-Amino-6-(5'-phospho-D-ribitylamino)uracil. 5-Amino-6-(5'-phospho-D-ribitylamino)uracil + NADP+ <=> 5-Amino-6-(5'-phosphoribosylamino)uracil + NADPH + H+ (R03458, EC 1.1.1.193). Catalysed by diaminohydroxyphosphoribosylaminopyrimidine deaminase / 5-amino-6-(5-phosphoribosylamino)uracil reductase: ribD.
  D-Ribulose 5-phosphate <=> L-3,4-Dihydroxybutan-2-one 4-phosphate. D-Ribulose 5-phosphate <=> L-3,4-Dihydroxybutan-2-one 4-phosphate + Formate (R07281, EC 4.1.99.12). Catalysed by 3,4-dihydroxy 2-butanone 4-phosphate synthase / GTP cyclohydrolase II: E2C04_07795.
  5-Amino-6-(1-D-ribitylamino)uracil + L-3,4-Dihydroxybutan-2-one 4-phosphate <=> 6,7-Dimethyl-8-(D-ribityl)lumazine. 5-Amino-6-(1-D-ribitylamino)uracil + L-3,4-Dihydroxybutan-2-one 4-phosphate <=> 6,7-Dimethyl-8-(D-ribityl)lumazine + 2 H2O + Orthophosphate (R04457, EC 2.5.1.78). Catalysed by 6,7-dimethyl-8-ribityllumazine synthase: E2C04_07800.
  Riboflavin <=> FMN. ATP + Riboflavin <=> ADP + FMN (R00549, EC 2.7.1.26). Catalysed by riboflavin kinase / FMN adenylyltransferase: E2C04_06390.
  FMN <=> FAD. ATP + FMN <=> Diphosphate + FAD (R00161, EC 2.7.7.2). Catalysed by riboflavin kinase / FMN adenylyltransferase: E2C04_06390.
  1-Deoxy-D-xylulose 5-phosphate + Iminoglycine + Thiocarboxy-[sulfur-carrier protein] <=> 2-[(2R,5Z)-2-Carboxy-4-methylthiazol-5(2H)-ylidene]ethyl phosphate. 1-Deoxy-D-xylulose 5-phosphate + Iminoglycine + Thiocarboxy-[sulfur-carrier protein] <=> 2-[(2R,5Z)-2-Carboxy-4-methylthiazol-5(2H)-ylidene]ethyl phosphate + Sulfur-carrier protein + 2 H2O (R10247, EC 2.8.1.10). Catalysed by thiazole synthase: E2C04_04250.
  4-Amino-5-hydroxymethyl-2-methylpyrimidine diphosphate + 2-(2-Carboxy-4-methylthiazol-5-yl)ethyl phosphate <=> Thiamin monophosphate. 4-Amino-5-hydroxymethyl-2-methylpyrimidine diphosphate + 2-(2-Carboxy-4-methylthiazol-5-yl)ethyl phosphate <=> Thiamin monophosphate + Diphosphate + CO2 (R10712, EC 2.5.1.3). Catalysed by thiamine-phosphate pyrophosphorylase: E2C04_04235.
  Thiamin monophosphate <=> Thiamin diphosphate. ATP + Thiamin monophosphate <=> ADP + Thiamin diphosphate (R00617, EC 2.7.4.16). Catalysed by thiamine-monophosphate kinase: E2C04_06055.
  2-Methoxy-6-all-trans-polyprenyl-1,4-benzoquinol <=> 5-Methoxy-2-methyl-3-(all-trans-polyprenyl)benzene-1,4-diol. S-Adenosyl-L-methionine + 2-Methoxy-6-all-trans-polyprenyl-1,4-benzoquinol <=> S-Adenosyl-L-homocysteine + 5-Methoxy-2-methyl-3-(all-trans-polyprenyl)benzene-1,4-diol (R09737, EC 2.1.1.201). Catalysed by demethylmenaquinone methyltransferase / 2-methoxy-6-polyprenyl-1,4-benzoquinol methylase: E2C04_15485.
  UDP-glucose <=> UDP-glucuronate. UDP-glucose + H2O + 2 NAD+ <=> UDP-glucuronate + 2 NADH + 2 H+ (R00286, EC 1.1.1.22). Catalysed by UDPglucose 6-dehydrogenase: E2C04_01240.
  trans-Cinnamate <=> cis-3-(3-Carboxyethenyl)-3,5-cyclohexadiene-1,2-diol. trans-Cinnamate + Oxygen + NADH + H+ <=> cis-3-(3-Carboxyethenyl)-3,5-cyclohexadiene-1,2-diol + NAD+ (R06783, EC 1.14.12.19). Catalysed by 3-phenylpropionate/trans-cinnamate dioxygenase ferredoxin reductase component: E2C04_17155; 3-phenylpropionate/trans-cinnamate dioxygenase ferredoxin component: E2C04_08745.
  2-(1,2-Epoxy-1,2-dihydrophenyl)acetyl-CoA <=> 2-Oxepin-2(3H)-ylideneacetyl-CoA (R09837, EC 5.3.3.18). Catalysed by 2-(1,2-epoxy-1,2-dihydrophenyl)acetyl-CoA isomerase: E2C04_03320.
  3-Oxo-5,6-dehydrosuberyl-CoA <=> 5-Carboxy-2-pentenoyl-CoA. 3-Oxo-5,6-dehydrosuberyl-CoA + CoA <=> 5-Carboxy-2-pentenoyl-CoA + Acetyl-CoA (R09839, EC 2.3.1.223). Catalysed by 2-(1,2-epoxy-1,2-dihydrophenyl)acetyl-CoA isomerase: E2C04_03320.
  5-Carboxy-2-pentenoyl-CoA <=> (3S)-3-Hydroxyadipyl-CoA. 5-Carboxy-2-pentenoyl-CoA + H2O <=> (3S)-3-Hydroxyadipyl-CoA (R06942, EC 4.2.1.17). Catalysed by enoyl-CoA hydratase: E2C04_11755.
  (3S)-3-Hydroxyadipyl-CoA <=> 3-Oxoadipyl-CoA. (3S)-3-Hydroxyadipyl-CoA + NAD+ <=> 3-Oxoadipyl-CoA + NADH + H+ (R06941, EC 1.1.1.157). Catalysed by 3-hydroxybutyryl-CoA dehydrogenase: E2C04_03305, E2C04_11850.
  3-Oxoadipyl-CoA <=> Succinyl-CoA. Succinyl-CoA + Acetyl-CoA <=> CoA + 3-Oxoadipyl-CoA (R00829, EC 2.3.1.16). Catalysed by acetyl-CoA acyltransferase: E2C04_03250.
  Glycine <=> Iminoglycine. Glycine + Oxygen <=> Iminoglycine + Hydrogen peroxide (R07463, EC 1.4.3.19). Catalysed by glycine oxidase: E2C04_04240.
  (2S,3R)-3-Hydroxybutane-1,2,3-tricarboxylate <=> Succinate. (2S,3R)-3-Hydroxybutane-1,2,3-tricarboxylate <=> Pyruvate + Succinate (R00409, EC 4.1.3.30). Catalysed by methylisocitrate lyase: E2C04_12350.
  Oxaloacetate <=> L-Aspartate. L-Aspartate + 2-Oxoglutarate <=> Oxaloacetate + L-Glutamate (R00355, EC 2.6.1.1). Catalysed by aspartate aminotransferase: E2C04_15200.
  Pyruvate <=> L-Alanine. L-Alanine + 2-Oxoglutarate <=> Pyruvate + L-Glutamate (R00258, EC 2.6.1.2). Catalysed by alanine-synthesizing transaminase: E2C04_17425.
  (6Z,9Z,12Z,15Z,18Z,21Z)-Tetracosahexaenoyl-CoA => (2E,6Z,9Z,12Z,15Z,18Z,21Z)-Tetracosaheptaenoyl-CoA. (6Z,9Z,12Z,15Z,18Z,21Z)-Tetracosahexaenoyl-CoA + Oxygen <=> (2E,6Z,9Z,12Z,15Z,18Z,21Z)-Tetracosaheptaenoyl-CoA + Hydrogen peroxide (R07934, EC 1.3.3.6). Catalysed by acyl-CoA oxidase: E2C04_15875.
  (6Z,9Z,12Z,15Z,18Z)-Tetracosapentaenoyl-CoA => (2E,6Z,9Z,12Z,15Z,18Z)-Tetracosahexaenoyl-CoA. (6Z,9Z,12Z,15Z,18Z)-Tetracosapentaenoyl-CoA + Oxygen <=> (2E,6Z,9Z,12Z,15Z,18Z)-Tetracosahexaenoyl-CoA + Hydrogen peroxide (R07950, EC 1.3.3.6). Catalysed by acyl-CoA oxidase: E2C04_15875.
  Anthraniloyl-CoA <=> 2-Methylquinolin-4-ol. Anthraniloyl-CoA + 2 Malonyl-CoA <=> 2-Methylquinolin-4-ol + 3 CO2 + 3 CoA (R12049, EC 2.3.1.-). Catalysed by acyl carrier protein: E2C04_11365, E2C04_16770.
  Indoleglycerol phosphate <=> Indole. Indoleglycerol phosphate <=> Indole + D-Glyceraldehyde 3-phosphate (R02340, EC 4.2.1.20). Catalysed by tryptophan synthase alpha chain: E2C04_07125; tryptophan synthase beta chain: trpB (E2C04_07120); tryptophan synthase beta chain: E2C04_12240.
  Acetate <=> Acetyl-CoA. ATP + Acetate + CoA <=> AMP + Diphosphate + Acetyl-CoA (R00235, EC 6.2.1.1). Catalysed by acetyl-CoA synthetase: acs (E2C04_16280).
  D-Glucose 1-phosphate <=> UDP-glucose. UTP + D-Glucose 1-phosphate <=> Diphosphate + UDP-glucose (R00289, EC 2.7.7.9). Catalysed by UTP--glucose-1-phosphate uridylyltransferase: E2C04_14715.
  2-Oxo-3-hydroxy-4-phosphobutanoate <=> O-Phospho-4-hydroxy-L-threonine. O-Phospho-4-hydroxy-L-threonine + 2-Oxoglutarate <=> 2-Oxo-3-hydroxy-4-phosphobutanoate + L-Glutamate (R05085, EC 2.6.1.52). Catalysed by phosphoserine aminotransferase: E2C04_15095.
  Pyridoxine phosphate <=> Pyridoxal phosphate. Pyridoxine phosphate + Oxygen <=> Hydrogen peroxide + Pyridoxal phosphate (R00278, EC 1.4.3.5). Catalysed by pyridoxamine 5'-phosphate oxidase: pdxH (E2C04_15070).
  2-trans,6-trans-Farnesal <=> Farnesoic acid. 2-trans,6-trans-Farnesal + NAD+ + H2O <=> Farnesoic acid + NADH + H+ (R08146, EC 1.2.1.3). Catalysed by aldehyde dehydrogenase (NAD+): E2C04_13190.
  (2S)-2-Phospholactate <=> (2S)-Lactyl-2-diphospho-5'-guanosine. (2S)-2-Phospholactate + GTP <=> (2S)-Lactyl-2-diphospho-5'-guanosine + Diphosphate (R09397, EC 2.7.7.68). Catalysed by 2-phospho-L-lactate/phosphoenolpyruvate guanylyltransferase: cofC (E2C04_06020).
  (2S)-Lactyl-2-diphospho-5'-guanosine + 7,8-Didemethyl-8-hydroxy-5-deazariboflavin <=> Coenzyme F420-0. 7,8-Didemethyl-8-hydroxy-5-deazariboflavin + (2S)-Lactyl-2-diphospho-5'-guanosine <=> Coenzyme F420-0 + GMP (R09398, EC 2.7.8.28). Catalysed by LPPG:FO 2-phospho-L-lactate transferase: E2C04_12860.
  Maleamate <=> Maleic acid. Maleic acid + Ammonia <=> Maleamate + H2O (R03540, EC 3.5.1.107). Catalysed by maleamate amidohydrolase: E2C04_09440.
  L-Threonine <=> 2-Oxobutanoate. L-Threonine <=> 2-Oxobutanoate + Ammonia (R00996, EC 4.3.1.19). Catalysed by threonine dehydratase: E2C04_04090, ilvA (E2C04_14030).
  S-Adenosyl-L-homocysteine <=> S-Ribosyl-L-homocysteine. S-Adenosyl-L-homocysteine + H2O <=> S-Ribosyl-L-homocysteine + Adenine (R00194, EC 3.2.2.9). Catalysed by adenosylhomocysteine nucleosidase: E2C04_08920.
  6-Amino-6-deoxyfutalosine <=> Futalosine. 6-Amino-6-deoxyfutalosine + H2O <=> Futalosine + Ammonia (R10695, EC 3.5.4.40). Catalysed by aminodeoxyfutalosine deaminase: E2C04_05245.
  Ammonia <=> L-Glutamine. ATP + L-Glutamate + Ammonia <=> ADP + Orthophosphate + L-Glutamine (R00253, EC 6.3.1.2). Catalysed by glutamine synthetase: glnA (E2C04_10465), E2C04_10655, E2C04_10990.
  Carbamoyl phosphate <=> L-Citrulline. Carbamoyl phosphate + L-Ornithine <=> Orthophosphate + L-Citrulline (R01398, EC 2.1.3.3). Catalysed by ornithine carbamoyltransferase: argF (E2C04_07945).
  Very-long-chain acyl-CoA <=> Very-long-chain alpha-carboxyacyl-CoA. ATP + Very-long-chain acyl-CoA + HCO3- <=> ADP + Orthophosphate + Very-long-chain alpha-carboxyacyl-CoA (R13256, EC 6.4.1.-). Catalysed by acetyl-CoA/propionyl-CoA/long-chain acyl-CoA carboxylase, biotin carboxylase, biotin carboxyl carrier protein: E2C04_13075; propionyl-CoA/long-chain acyl-CoA carboxylase carboxyl transferase subunit: E2C04_13020; acyl-CoA carboxylase epsilon subunit: E2C04_13025.
  Chorismate <=> Anthranilate. Chorismate + Ammonia <=> Anthranilate + Pyruvate + H2O (R00985, EC 4.1.3.27). Catalysed by anthranilate synthase component II: E2C04_01530.
  Chorismate <=> Anthranilate. Chorismate + L-Glutamine <=> Anthranilate + Pyruvate + L-Glutamate (R00986, EC 4.1.3.27). Catalysed by anthranilate synthase component II: E2C04_01530.
  Anthranilate <=> N-(5-Phospho-D-ribosyl)anthranilate. N-(5-Phospho-D-ribosyl)anthranilate + Diphosphate <=> Anthranilate + 5-Phospho-alpha-D-ribose 1-diphosphate (R01073, EC 2.4.2.18). Catalysed by anthranilate phosphoribosyltransferase: trpD (E2C04_06590).
  N-(5-Phospho-D-ribosyl)anthranilate <=> 1-(2-Carboxyphenylamino)-1-deoxy-D-ribulose 5-phosphate (R03509, EC 5.3.1.24). Catalysed by phosphoribosylanthranilate isomerase: E2C04_10740; phosphoribosyl isomerase A: priA.
